One subsystem of iCyc792 (Fxe/biomodels), a genome-scale metabolic model of an organism or community that the file does not name: 4 reactions and 6 genes.
The model file names no subsystems; reactions are grouped by the subsystem or pathway that their identifiers have in BiGG, VMH, KEGG or MetaCyc, so a group may be only a fragment of its pathway.

1. alcophosphamide:NAD+ oxidoreductase, EC 1.1.1.1
   NADH + H+ + Aldophosphamide ⇌ NAD + Alcophosphamide  (cytosol)
   Genes: (PCC7424_3674) and (PCC7424_5216)

2. 2-phenyl-1,3-propanediol monocarbamate:NAD+ oxidoreductase, EC 1.1.1.1
   NAD + 2-Phenyl-1,3-propanediol monocarbamate ⇌ NADH + H+ + 3-Carbamoyl-2-phenylpropionaldehyde  (cytosol)
   Genes: (PCC7424_3674) and (PCC7424_5216)

3. 4-hydroxy-5-phenyltetrahydro-1,3-oxazin-2-one:NAD+ oxidoreductase, EC 1.1.1.1
   NAD + 4-Hydroxy-5-phenyltetrahydro-1,3-oxazin-2-one ⇌ NADH + H+ + 5-Phenyl-1,3-oxazinane-2,4-dione  (cytosol)
   Genes: (PCC7424_3674) and (PCC7424_5216)

4. aldophosphamide:glutathione R-transferase, EC 2.5.1.18
   GSH + Aldophosphamide ⇌ H2O + 4-Glutathionyl cyclophosphamide  (cytosol)
   Genes: (PCC7424_0654 or PCC7424_0953) and (PCC7424_0880) and (PCC7424_3947)

Genes: PCC7424_3674, PCC7424_5216, PCC7424_0654, PCC7424_0953, PCC7424_0880, PCC7424_3947

Subsystem: Drug metabolism - cytochrome P450